Cysteine Metabolism in Lactiplantibacillus plantarum WCFS1
Subsystem of Lactobacillus plantarum WCFS1 (zimmmermann-kogadeeva-group/GEMsembler), a genome-scale metabolic model of Lactiplantibacillus plantarum WCFS1. It holds 5 reactions and 5 genes.
The model file names no subsystems; reactions are grouped by the subsystem or pathway that their identifiers have in BiGG, VMH, KEGG or MetaCyc, so a group may be only a fragment of its pathway.

1. Adenylyl-Sulfate Kinase (ADSK), EC 2.7.1.25
   5-adenylyl sulfate(2-) + ATP → ADP + proton + Phosphoadenosine phosphosulfate  (cytoplasm)
   Genes: 220668.9.1158.peg

2. Alanyl Aminopeptidase (Cys-Gly) (AMPTASECG), EC 3.4.11.1, 3.4.11.2, 3.4.11.23, 3.4.13.-, 3.4.13.18
   L-cysteinylglycine + Water → L-cysteine + Glycine  (cytoplasm)
   Genes: 220668.9.peg.1344 or 220668.9.peg.213

3. Cysteine Desulfhydrase (CYSDS), EC 4.4.1.1
   L-cysteine + Water → Hydrogen sulfide + Ammonium + Pyruvate  (cytoplasm)
   Genes: 220668.9.peg.211

4. cysteine synthase (CYSS), EC 2.5.1.47
   O-Acetyl-L-serine + Hydrogen sulfide → Acetate + L-cysteine + proton  (cytoplasm)
   Genes: 220668.9.212_8.peg

5. 3, 5-Bisphosphate Nucleotidase (BPNT), EC 3.1.3.7, 3.1.3.97
   Water + adenosine 3,5-bismonophosphate(4-) → AMP + hydrogenphosphate  (cytoplasm)

Genes: 220668.9.1158.peg, 220668.9.peg.1344, 220668.9.peg.213, 220668.9.peg.211, 220668.9.212_8.peg